A KEGG organism pathway
Organism: Methanococcoides methylutens (Prokaryotes > Archaea > Methanobacteriota > Methanococcoides)
Projected from a reference pathway through KEGG orthologs, so not all of it need apply to this organism.

Reactions:
Acetoacetyl-[acp] => (3R)-3-Hydroxybutanoyl-[acyl-carrier protein]. (3R)-3-Hydroxybutanoyl-[acyl-carrier protein] + NADP+ <=> Acetoacetyl-[acp] + NADPH + H+ (R04533, EC 1.1.1.100). Catalysed by 3-oxoacyl-[acyl-carrier protein] reductase: MCMEM_1392.
3-Oxohexanoyl-[acp] => (3R)-3-Hydroxyhexanoyl-[acyl-carrier protein]. (3R)-3-Hydroxyhexanoyl-[acyl-carrier protein] + NADP+ <=> 3-Oxohexanoyl-[acp] + NADPH + H+ (R04953, EC 1.1.1.100). Catalysed by 3-oxoacyl-[acyl-carrier protein] reductase: MCMEM_1392.
3-Oxooctanoyl-[acp] => (3R)-3-Hydroxyoctanoyl-[acyl-carrier protein]. (3R)-3-Hydroxyoctanoyl-[acyl-carrier protein] + NADP+ <=> 3-Oxooctanoyl-[acp] + NADPH + H+ (R04536, EC 1.1.1.100). Catalysed by 3-oxoacyl-[acyl-carrier protein] reductase: MCMEM_1392.
3-Oxodecanoyl-[acp] => (3R)-3-Hydroxydecanoyl-[acyl-carrier protein]. (3R)-3-Hydroxydecanoyl-[acyl-carrier protein] + NADP+ <=> 3-Oxodecanoyl-[acp] + NADPH (R04534, EC 1.1.1.100). Catalysed by 3-oxoacyl-[acyl-carrier protein] reductase: MCMEM_1392.
3-Oxododecanoyl-[acp] => (3R)-3-Hydroxydodecanoyl-[acyl-carrier protein]. (3R)-3-Hydroxydodecanoyl-[acyl-carrier protein] + NADP+ <=> 3-Oxododecanoyl-[acp] + NADPH + H+ (R04964, EC 1.1.1.100). Catalysed by 3-oxoacyl-[acyl-carrier protein] reductase: MCMEM_1392.
3-Oxotetradecanoyl-[acp] => (3R)-3-Hydroxytetradecanoyl-[acyl-carrier protein]. (3R)-3-Hydroxytetradecanoyl-[acyl-carrier protein] + NADP+ <=> 3-Oxotetradecanoyl-[acp] + NADPH + H+ (R04566, EC 1.1.1.100). Catalysed by 3-oxoacyl-[acyl-carrier protein] reductase: MCMEM_1392.
3-Oxohexadecanoyl-[acp] => (3R)-3-Hydroxypalmitoyl-[acyl-carrier protein]. (3R)-3-Hydroxypalmitoyl-[acyl-carrier protein] + NADP+ <=> 3-Oxohexadecanoyl-[acp] + NADPH + H+ (R04543, EC 1.1.1.100). Catalysed by 3-oxoacyl-[acyl-carrier protein] reductase: MCMEM_1392.
3-Oxohexanoyl-CoA <=> Butanoyl-CoA + Acetyl-CoA. Acetyl-CoA + Butanoyl-CoA <=> CoA + 3-Oxohexanoyl-CoA (R01177, EC 2.3.1.9). Catalysed by acetyl-CoA C-acetyltransferase: MCMEM_0157.
Acetoacetyl-CoA <=> Acetyl-CoA. 2 Acetyl-CoA <=> CoA + Acetoacetyl-CoA (R00238, EC 2.3.1.9). Catalysed by acetyl-CoA C-acetyltransferase: MCMEM_0157.
3-Oxostearoyl-[acp] => (3R)-3-Hydroxyoctadecanoyl-[acyl-carrier protein]. 3-Oxostearoyl-[acp] + NADPH + H+ <=> (3R)-3-Hydroxyoctadecanoyl-[acyl-carrier protein] + NADP+ (R07763, EC 1.1.1.100). Catalysed by 3-oxoacyl-[acyl-carrier protein] reductase: MCMEM_1392.

This pathway is Fatty acid metabolism - Methanococcoides methylutens.
KEGG pathway mmet01212
Class: Pathway map
